One subsystem of AGORA2 Bacillus mycoides CER074, a genome-scale metabolic model of Bacillus mycoides CER074, version 2.01: 5 reactions and 8 genes.

- GTP + Water → 7,8-dihydroneopterin 3-triphosphate(4-) + Formate + proton in the cytosol. GTP Cyclohydrolase I (EC 3.5.4.16), encoded by 1053199.3.4070_1.peg. Rhea 17476; KEGG R00424; MetaNetX MNXR100453.
- 7,8-dihydroneopterin 3-triphosphate(4-) → 6-pyruvoyl-5,6,7,8-tetrahydropterin + triphosphate(5-) in the cytosol. 6-Pyruvoyltetrahydropterin Synthase (EC 4.2.3.12), encoded by WP_002011526.1. Rhea 22051; KEGG R04286; MetaNetX MNXR103331.
- 4a-hydroxytetrahydrobiopterin → 6,7-dihydrobiopterin + Water in the cytosol. Tetrahydrobiopterin-4A-Carbinolamine Dehydratase, encoded by IEY_RS05935 or WP_002129186.1. MetaNetX MNXR104802.
- 6,7-dihydrobiopterin + proton + Nicotinamide adenine dinucleotide - reduced → Nicotinamide adenine dinucleotide + 5,6,7,8-tetrahydrobiopterin in the cytosol. 6, 7-Dihydropteridine Reductase (EC 1.5.1.34), encoded by WP_002127630.1 or IEY_RS11265 or IEY_RS12760 or WP_002128860.1. MetaNetX MNXR97436.
- 6,7-dihydrobiopterin + proton + Nicotinamide adenine dinucleotide phosphate - reduced → Nicotinamide adenine dinucleotide phosphate + 5,6,7,8-tetrahydrobiopterin in the cytosol. NADPH:6, 7-Dihydropteridine Oxidoreductase Ec:1.5.1.34, encoded by IEY_RS12760 or WP_002128860.1 or WP_002127630.1 or IEY_RS11265. MetaNetX MNXR105334.

Genes: WP_002127630.1, IEY_RS11265, IEY_RS12760, WP_002128860.1, 1053199.3.4070_1.peg, WP_002011526.1, IEY_RS05935, WP_002129186.1

Subsystem: Tetrahydrobiopterin metabolism